One subsystem of Path2Models BMID000000141910, a genome-scale metabolic model of Streptococcus mutans serotype c (strain NN2025): 15 reactions and 9 genes.
The model assigns no subsystems; reactions are grouped by the KEGG pathway of their KEGG reaction, so a group may be only a fragment of its pathway. Arrows are two-way because the pipeline did not curate directions.

1. L-Phenylalanine:2-oxoglutarate aminotransferase, EC 2.6.1.1, 2.6.1.24, 2.6.1.42, 2.6.1.5, 2.6.1.57, 2.6.1.58, 2.6.1.60, 2.6.1.7, 2.6.1.9
   2-oxoglutarate + L-phenylalanine <=> keto-phenylpyruvate + L-glutamate  (intracellular)
   Genes: SmuNN2025_0782 or MetaCyc_GH9C_801_MONOMER

2. L-phenylalanine:NAD+ oxidoreductase (deaminating), EC 1.4.1.20, 1.4.1.9
   H2O + NAD(+) + L-phenylalanine <=> H(+) + NADH(2-) + NH4(+) + keto-phenylpyruvate  (intracellular)
   Genes: SmuNN2025_0782

3. acetaldehyde:NAD+ oxidoreductase (CoA-acetylating), EC 1.2.1.10
   H(+) + NADH(2-) + acetyl-CoA(4-) <=> CoA + acetaldehyde + NAD(+)  (intracellular)
   Genes: SmuNN2025_0126 or MetaCyc_GH9C_149_MONOMER

4. (S)-3-hydroxyacyl-CoA:NAD+ oxidoreductase, EC 1.1.1.157, 1.1.1.35
   H(+) + NADH(2-) + 3-oxoadipyl-CoA(5-) <=> 3-hydroxyadipyl-CoA + NAD(+)  (intracellular)

5. Phenylethylalcohol:NAD+ oxidoreductase, EC 1.1.1.1, 1.1.1.90
   H(+) + NADH(2-) + phenylacetaldehyde <=> 2-phenylethanol + NAD(+)  (intracellular)
   Genes: MetaCyc_GH9C_303_MONOMER

6. 2-phenylacetamide amidohydrolase, EC 3.5.1.4
   H(+) + H2O + 2-phenylacetamide <=> H(+) + NH4(+) + phenylacetate  (intracellular)
   Genes: SmuNN2025_0835

7. L-Phenylalanine:oxygen oxidoreductase (deaminating), EC 1.4.3.2
   H2O + dioxygen + L-phenylalanine <=> NH4(+) + keto-phenylpyruvate + hydrogen peroxide  (intracellular)
   Genes: SmuNN2025_0782

8. L-phenylalanine:pyruvate aminotransferase, EC 2.6.1.58
   pyruvate + L-phenylalanine <=> keto-phenylpyruvate + L-alanine zwitterion  (intracellular)
   Genes: SmuNN2025_0782

9. R09840, EC 3.1.2.-
   H2O + phenylacetyl-CoA(4-) <=> H(+) + CoA + phenylacetate  (intracellular)
   Genes: SmuNN2025_1215

10. Phenylacetate:CoA ligase, EC 6.2.1.-, 6.2.1.30
   diphosphate(3-) + AMP + phenylacetyl-CoA(4-) <=> CoA + ATP + phenylacetate  (intracellular)

11. N-Benzoylglycine amidohydrolase, EC 3.5.1.32
   benzoate + glycine <=> N-benzoylglycine + H2O  (intracellular)
   Genes: MetaCyc_GH9C_1691_MONOMER

12. 2-oxepin-2(3H)-ylideneacetyl-CoA hydrolyase, EC 3.7.1.16
   H2O + oxepin-CoA <=> 3-oxo-5,6-dehydrosuberyl-CoA semialdehyde  (intracellular)

13. 3-oxo-5,6-dehydrosuberyl-CoA semialdehyde:NADP+ oxidoreductase, EC 1.17.1.7
   H2O + 3-oxo-5,6-dehydrosuberyl-CoA semialdehyde + NADP(+) <=> 2 H(+) + 3-oxo-5,6-dehydrosuberyl-CoA + NADPH  (intracellular)

14. 2-(1,2-epoxy-1,2-dihydrophenyl)acetyl-CoA isomerase, EC 5.3.3.18
   oxepin-CoA <=> 2-(1,2-epoxy-1,2-dihydrophenyl)acetyl-CoA  (intracellular)
   Genes: MetaCyc_GH9C_430_MONOMER

15. phenylacetyl-CoA:oxygen oxidoreductase (1,2-epoxidizing), EC 1.14.13.149
   H2O + 2-(1,2-epoxy-1,2-dihydrophenyl)acetyl-CoA + NADP(+) <=> H(+) + dioxygen + phenylacetyl-CoA(4-) + NADPH  (intracellular)

Genes: SmuNN2025_0782, MetaCyc_GH9C_801_MONOMER, SmuNN2025_0835, SmuNN2025_1215, SmuNN2025_0126, MetaCyc_GH9C_149_MONOMER, MetaCyc_GH9C_1691_MONOMER, MetaCyc_GH9C_430_MONOMER, MetaCyc_GH9C_303_MONOMER

Subsystem: Phenylalanine metabolism